Cofactor and Prosthetic Group Biosynthesis in Escherichia coli str. K-12 substr. MG1655 (part 2 of 2)
Subsystem of OFructModel (HelgeMonsson/MasterThesis), a genome-scale metabolic model of Escherichia coli str. K-12 substr. MG1655. It holds 221 reactions and 186 genes.
The model file names no subsystems; reactions are grouped by the subsystem or pathway that their identifiers have in BiGG, VMH, KEGG or MetaCyc, so a group may be only a fragment of its pathway.

106. Bis-molybdopterin guanine dinucleotide synthase
   Bis-molybdopterin mono-guanine dinucleotide + GTP + H+ -> Bis-molybdopterin guanine dinucleotide + Diphosphate  (cytosol)
   Genes: (mobA [b3857] and mobB [b3856]) or mobA [b3857]

107. Tungsten bispterin cofactor synthase
   Adenylated molybdopterin + Tungsten binding cofactor -> AMP + Tungsten bispterin cofactor + Copper  (cytosol)
   Genes: moeA [b0827]

108. Tungsten bispterin guanine dinucleotide synthase (single GDP)
   Tungsten bispterin cofactor + GTP + H+ -> Tungsten bispterin cofactor mono-guanine dinucleotide + Diphosphate  (cytosol)
   Genes: (mobA [b3857] and mobB [b3856]) or mobA [b3857]

109. Tungsten bispterin guanine dinucleotide synthase
   Tungsten bispterin cofactor mono-guanine dinucleotide + GTP + H+ -> Tungsten bispterin cofactor guanine dinucleotide + Diphosphate  (cytosol)
   Genes: (mobA [b3857] and mobB [b3856]) or mobA [b3857]

110. Molybdenum cofactor synthase
   2 H+ + Molybdate + Adenylated molybdopterin -> AMP + Copper + H2O + Molybdenum cofactor  (cytosol)
   Genes: moeA [b0827]

111. Molybdopterin cytidine dinucleotide synthase
   CTP + H+ + Molybdenum cofactor -> Molybdopterin cytosine dinucleotide + Diphosphate  (cytosol)
   Genes: mocA [b2877]

112. Molybdopterin guanine dinucleotide synthase
   GTP + H+ + Molybdenum cofactor -> Molybdopterin guanine dinucleotide + Diphosphate  (cytosol)
   Genes: (mobA [b3857] and mobB [b3856]) or mobA [b3857]

113. Tungsten pterin cofactor synthase
   2 H+ + Adenylated molybdopterin + Tungstate -> AMP + Copper + H2O + Tungsten binding cofactor  (cytosol)
   Genes: moeA [b0827]

114. 4-Hydroxy-L-threonine kinase, EC 2.7.1
   4-Hydroxy-L-threonine + ATP -> ADP + H+ + O-Phospho-4-hydroxy-L-threonine  (cytosol)
   Genes: thrB [b0003]

115. Acid phosphatase (FMN)
   FMN + H2O -> Phosphate + Riboflavin  (periplasm)
   Genes: phoA [b0383]

116. Acyl-carrier protein synthase, EC 2.7.8.7
   Apoprotein + CoA -> Acyl carrier protein + H+ + Adenosine 3',5'-bisphosphate  (cytosol)
   Genes: acpS [b2563] or acpT [b3475]

117. 4-amino-4-deoxychorismate synthase, EC 2.6.1.85
   Chorismate + L-Glutamine -> 4-amino-4-deoxychorismate + L-Glutamate  (cytosol)
   Genes: pabB [b1812] and pabA [b3360]

118. 4-aminobenzoate synthase, EC 4.1.3.38
   4-amino-4-deoxychorismate -> 4-Aminobenzoate + H+ + Pyruvate  (cytosol)
   Genes: pabC [b1096] or ubiC [b4039]

119. 4-amino-2-methyl-5-phosphomethylpyrimidine synthetase
   5-amino-1-(5-phospho-D-ribosyl)imidazole + H2O + NAD+ -> 4-Amino-2-methyl-5-phosphomethylpyrimidine + 2 Formate + 3 H+ + NADH  (cytosol)
   Genes: thiC [b3994]

120. Phosphomethylpyrimidine kinase, EC 2.7.4.7
   4-Amino-2-methyl-5-phosphomethylpyrimidine + ATP -> 2-Methyl-4-amino-5-hydroxymethylpyrimidine diphosphate + ADP  (cytosol)
   Genes: thiD [b2103]

121. 2-Methyl-4-amino-5-hydroxymethylpyrimidine diphosphatase
   2-Methyl-4-amino-5-hydroxymethylpyrimidine diphosphate + H2O -> 4-Amino-2-methyl-5-phosphomethylpyrimidine + H+ + Phosphate  (cytosol)
   Genes: cof [b0446] or nudJ [b1134]

122. Aspartate 1-decarboxylase, EC 4.1.1.11, 4.1.1.15
   L-Aspartate + H+ -> Beta-Alanine + CO2  (cytosol)
   Genes: panD [b0131]

123. Pantothenate synthase, EC 6.3.2.1
   Beta-Alanine + ATP + (R)-Pantoate -> AMP + H+ + (R)-Pantothenate + Diphosphate  (cytosol)
   Genes: panC [b0133]

124. Pantothenate kinase, EC 2.7.1.33
   ATP + (R)-Pantothenate -> D-4'-Phosphopantothenate + ADP + H+  (cytosol)
   Genes: coaA [b3974]

125. Phosphopantothenate-cysteine ligase, EC 6.3.2.5
   D-4'-Phosphopantothenate + CTP + L-Cysteine -> N-((R)-4-Phosphopantothenoyl)-L-cysteine + CMP + H+ + Diphosphate  (cytosol)
   Genes: dfp [b3639]

126. Phosphopantothenoylcysteine decarboxylase, EC 4.1.1.36
   N-((R)-4-Phosphopantothenoyl)-L-cysteine + H+ -> CO2 + Pantetheine 4'-phosphate  (cytosol)
   Genes: dfp [b3639]

127. Pantetheine-phosphate adenylyltransferase, EC 2.7.7.3
   ATP + H+ + Pantetheine 4'-phosphate -> Dephospho-CoA + Diphosphate  (cytosol)
   Genes: coaD [b3634]

128. Dephospho-CoA kinase, EC 2.7.1.24
   ATP + Dephospho-CoA -> ADP + CoA + H+  (cytosol)
   Genes: coaE [b0103]

129. Triphosphoribosyl-dephospho-CoA synthase, EC 2.4.2.52
   ATP + Dephospho-CoA -> 2'-(5''-triphosphoribosyl)-3'-dephospho-CoA + Adenine  (cytosol)
   Genes: citG [b0613]

130. L-aspartate oxidase
   L-Aspartate + Ubiquinone-8 -> H+ + Iminoaspartate + Ubiquinol-8  (cytosol)
   Genes: nadB [b2574]

131. Quinolinate synthase, EC 2.5.1.72
   Dihydroxyacetone phosphate + Iminoaspartate -> 2 H2O + Phosphate + Quinolinate  (cytosol)
   Genes: nadA [b0750]

132. Nicotinate-nucleotide diphosphorylase (carboxylating), EC 2.4.2.19
   2 H+ + 5-Phospho-alpha-D-ribose 1-diphosphate + Quinolinate -> CO2 + Nicotinate D-ribonucleotide + Diphosphate  (cytosol)
   Genes: nadC [b0109]

133. Nicotinate-nucleotide dimethylbenzimidazole phosphoribosyltransferase, EC 2.4.2.21
   5,6-Dimethylbenzimidazole + Nicotinate D-ribonucleotide -> N1-(5-Phospho-alpha-D-ribosyl)-5,6-dimethylbenzimidazole + H+ + Nicotinate  (cytosol)
   Genes: cobT [b1991]

134. Alpha-ribazole 5-phosphate phosphatase, EC 3.1.3.73
   N1-(5-Phospho-alpha-D-ribosyl)-5,6-dimethylbenzimidazole + H2O -> Phosphate + N1-(alpha-D-ribosyl)-5,6-dimethylbenzimidazole  (cytosol)
   Genes: cobC [b0638]

135. Adenosylcobalamin 5'-phosphate synthase, EC 2.7.8.26
   Adenosine-GDP-cobinamide + N1-(alpha-D-ribosyl)-5,6-dimethylbenzimidazole -> Adenosylcobalamin + GMP + H+  (cytosol)
   Genes: cobS [b1992]

136. Cob(I)alamin adenosyltransferase, EC 2.5.1.17
   ATP + Cob(I)alamin + H+ <-> Adenosylcobalamin + Inorganic triphosphate  (cytosol)
   Genes: btuR [b1270]

137. Cobinamide adenyltransferase, EC 2.5.1.17
   ATP + Cobinamide + H+ <-> Adenosyl cobinamide + Inorganic triphosphate  (cytosol)
   Genes: btuR [b1270]

138. Adenosyl cobinamide kinase, EC 2.7.1.156
   Adenosyl cobinamide + ATP -> Adenosyl cobinamide phosphate + ADP + H+  (cytosol)
   Genes: cobU [b1993]

139. Adenosyl cobinamide phosphate guanyltransferase, EC 2.7.7.62
   Adenosyl cobinamide phosphate + GTP + H+ -> Adenosine-GDP-cobinamide + Diphosphate  (cytosol)
   Genes: cobU [b1993]

140. Nicotinic acid mononucleotide pyrophosphorylase, EC 6.3.4.21
   ATP + H2O + Nicotinate + 5-Phospho-alpha-D-ribose 1-diphosphate -> ADP + Nicotinate D-ribonucleotide + Phosphate + Diphosphate  (cytosol)
   Genes: pncB [b0931]

141. L-aspartate oxidase
   L-Aspartate + Menaquinone 8 -> H+ + Iminoaspartate + Menaquinol 8  (cytosol)
   Genes: nadB [b2574]

142. L-aspartate oxidase, EC 1.5.99
   L-Aspartate + Fumarate -> H+ + Iminoaspartate + Succinate  (cytosol)
   Genes: nadB [b2574]

143. L-aspartate oxidase, EC 1.4.3.16
   L-Aspartate + O2 -> Hydrogen peroxide + H+ + Iminoaspartate  (cytosol)
   Genes: nadB [b2574]

144. Biotin sulfoxide reductase
   D-biotin d-sulfoxide + H+ + NADH -> Biotin + H2O + NAD+  (cytosol)
   Genes: bisC [b3551]

145. Biotin sulfoxide reductase, EC 1.-.-.-
   D-biotin d-sulfoxide + H+ + NADPH -> Biotin + H2O + NADP+  (cytosol)
   Genes: bisC [b3551]

146. Chorismate pyruvate lyase, EC 4.1.3.40
   Chorismate -> 4-Hydroxybenzoate + Pyruvate  (cytosol)
   Genes: ubiC [b4039] or pabC [b1096]

147. Cyclic pyranopterin monophosphate synthase, EC 4.1.99.18
   GTP + H2O -> Cyclic pyranopterin monophosphate + Diphosphate  (cytosol)
   Genes: moaC [b0783] and moaA [b0781]

148. Carboxy-S-adenosyl-L-methionine synthase
   S-Adenosyl-L-methionine + Prephenate -> Carboxy-S-adenosyl-L-methionine + H2O + Phenylpyruvate  (cytosol)
   Genes: cmoA [b1870]

149. 3,4-Dihydroxy-2-butanone-4-phosphate synthase, EC 4.1.99.12
   D-Ribulose 5-phosphate -> 3,4-dihydroxy-2-butanone 4-phosphate + Formate + H+  (cytosol)
   Genes: ribB [b3041]

150. Riboflavin synthase, EC 2.5.1.78, 2.5.1.9
   4-(1-D-Ribitylamino)-5-aminouracil + 3,4-dihydroxy-2-butanone 4-phosphate -> 6,7-Dimethyl-8-(1-D-ribityl)lumazine + 2 H2O + Phosphate  (cytosol)
   Genes: ribE [b0415]

151. Riboflavin synthase, EC 2.5.1.9
   2 6,7-Dimethyl-8-(1-D-ribityl)lumazine -> 4-(1-D-Ribitylamino)-5-aminouracil + Riboflavin  (cytosol)
   Genes: ribC [b1662]

152. Flavin reductase, EC 1.5.1.30, 1.5.1.41
   H+ + NADPH + Riboflavin -> NADP+ + Reduced riboflavin  (cytosol)
   Genes: fre [b3844] or (cysJ [b2764] and cysI [b2763])

153. Flavin reductase (NAD), EC 1.5.1.36, 1.5.1.41
   H+ + NADH + Riboflavin -> NAD+ + Reduced riboflavin  (cytosol)
   Genes: fre [b3844]

154. Riboflavin kinase, EC 2.7.1.26
   ATP + Riboflavin -> ADP + FMN + H+  (cytosol)
   Genes: ribF [b0025]

155. FMN adenylyltransferase, EC 2.7.7.2
   ATP + FMN + H+ -> FAD + Diphosphate  (cytosol)
   Genes: ribF [b0025]

156. FMN reductase, EC 1.5.1.-, 1.5.1.36, 1.5.1.39
   FMN + H+ + NADH -> Reduced FMN + NAD+  (cytosol)
   Genes: ssuE [b0937] or fre [b3844]

157. FMN reductase, EC 1.5.1.-, 1.5.1.38, 1.5.1.39
   FMN + H+ + NADPH -> Reduced FMN + NADP+  (cytosol)
   Genes: fre [b3844] or ssuE [b0937] or (cysJ [b2764] and cysI [b2763])

158. 2,3-dihydroxybenzoylserine hydrolase
   2,3-dihydroxybenzoylserine + H2O -> 2,3-Dihydroxybenzoate + L-Serine  (cytosol)

159. 2,3-dihydro-2,3-dihydroxybenzoate dehydrogenase, EC 1.3.1.28
   2,3-Dihydro-2,3-dihydroxybenzoate + NAD+ <-> 2,3-Dihydroxybenzoate + H+ + NADH  (cytosol)
   Genes: entA [b0596]

160. 2,3-dihydroxybenzoate adenylate synthase, EC 2.7.7.58
   2,3-Dihydroxybenzoate + ATP + H+ -> (2,3-Dihydroxybenzoyl)adenylate + Diphosphate  (cytosol)
   Genes: entE [b0594]

161. Enterochelin synthase
   3 (2,3-Dihydroxybenzoyl)adenylate + 3 L-seryl-AMP -> 6 AMP + Enterochelin + 9 H+  (cytosol)
   Genes: entD [b0583]

162. (L-seryl)adenylate synthase
   ATP + H+ + L-Serine <-> Diphosphate + L-seryl-AMP  (cytosol)
   Genes: entF [b0586]

163. 1-Deoxy-D-xylulose kinase, EC 2.7.1
   ATP + 1-deoxy-D-xylulose -> ADP + 1-deoxy-D-xylulose 5-phosphate + H+  (cytosol)
   Genes: xylB [b3564]

164. Erythrose 4-phosphate dehydrogenase, EC 1.2.1.72
   D-Erythrose 4-phosphate + H2O + NAD+ <-> 4-Phospho-D-erythronate + 2 H+ + NADH  (cytosol)
   Genes: epd [b2927] or gapA [b1779]

165. Erythronate 4-phosphate (4per) dehydrogenase, EC 1.1.1.290
   4-Phospho-D-erythronate + NAD+ <-> H+ + NADH + 2-Oxo-3-hydroxy-4-phosphobutanoate  (cytosol)
   Genes: pdxB [b2320]

166. FAD reductase, EC 1.5.1.36, 1.5.1.37, 1.5.1.45
   FAD + H+ + NADH -> FADH2 + NAD+  (cytosol)
   Genes: fre [b3844]

167. FAD reductase, EC 1.5.1.30, 1.5.1.45
   FAD + H+ + NADPH -> FADH2 + NADP+  (cytosol)
   Genes: cysJ [b2764] and cysI [b2763]

168. GDP diphosphokinase, EC 2.7.6.5
   ATP + GDP -> AMP + H+ + Guanosine 3',5'-bis(diphosphate)  (cytosol)
   Genes: relA [b2784] or spoT [b3650]

169. Guanosine-3',5'-bis(diphosphate) 3'-diphosphatase, EC 3.1.7.2
   H2O + Guanosine 3',5'-bis(diphosphate) -> GDP + Diphosphate  (cytosol)
   Genes: spoT [b3650]

170. Glutathione hydralase (periplasmic), EC 3.4.19, 3.4.19.13
   Reduced glutathione + H2O -> Cys Gly + L-Glutamate  (periplasm)
   Genes: ggt [b3447]

171. GTP cyclohydrolase I, EC 3.5.4.16
   GTP + H2O -> 2-Amino-4-hydroxy-6-(erythro-1,2,3-trihydroxypropyl)dihydropteridine triphosphate + Formate + H+  (cytosol)
   Genes: folE [b2153]

172. 6-carboxy-5,6,7,8-tetrahydropterin synthase, EC 4.1.2.50
   2-Amino-4-hydroxy-6-(erythro-1,2,3-trihydroxypropyl)dihydropteridine triphosphate + H2O -> Acetaldehyde + 6-carboxy-5,6,7,8-tetrahydropterin + H+ + Inorganic triphosphate  (cytosol)
   Genes: queD [b2765]

173. 7-deaza-7-carboxyguanine synthase, EC 4.3.99.3
   6-carboxy-5,6,7,8-tetrahydropterin + H+ -> 7-deaza-7-carboxyguanine + Ammonium  (cytosol)

174. 7-cyano-7-carbaguanine synthase, EC 6.3.4.20
   ATP + 7-deaza-7-carboxyguanine + Ammonium -> ADP + H2O + H+ + Phosphate + 7-cyano-7-carbaguanine  (cytosol)
   Genes: queC [b0444]

175. 7-cyano-7-deazaguanine reductase, EC 1.7.1.13
   3 H+ + 2 NADPH + 7-cyano-7-carbaguanine -> 2 NADP+ + 7-aminomethyl-7-deazaguanine  (cytosol)
   Genes: queF [b2794]

176. Dihydroneopterin triphosphate 2'-epimerase, EC 5.1.99.
   2-Amino-4-hydroxy-6-(erythro-1,2,3-trihydroxypropyl)dihydropteridine triphosphate <-> Dihydromonapterin-triphosphate  (cytosol)
   Genes: folX [b2303]

177. Dihydroneopterin triphosphate pyrophosphatase, EC 3.6.1.67
   2-Amino-4-hydroxy-6-(erythro-1,2,3-trihydroxypropyl)dihydropteridine triphosphate + H2O -> Dihydroneopterin monophosphate + H+ + Diphosphate  (cytosol)
   Genes: nudB [b1865] or mutT [b0099]

178. Dihydroneopterin monophosphate dephosphorylase, EC 3.6.1, 3.6.1.-
   Dihydroneopterin monophosphate + H2O -> Dihydroneopterin + Phosphate  (cytosol)

179. Dihydroneopterin aldolase reversible, EC 4.1.2.25
   Dihydroneopterin <-> 6-hydroxymethyl dihydropterin + Glycolaldehyde  (cytosol)
   Genes: folB [b3058]

180. 6-hydroxymethyl-dihydropterin pyrophosphokinase, EC 2.7.6.3
   6-hydroxymethyl dihydropterin + ATP -> 6-hydroxymethyl-dihydropterin pyrophosphate + AMP + H+  (cytosol)
   Genes: folK [b0142]

181. Dihydroneopterin epimerase
   Dihydroneopterin <-> Dihydromonapterin  (cytosol)
   Genes: folB [b3058]

182. Dihydromonapterin reductase
   Dihydromonapterin + H+ + NADPH -> NADP+ + Tetrahydromonapterin  (cytosol)
   Genes: folM [b1606]

183. GTP cyclohydrolase II (25drapp), EC 3.5.4.25
   GTP + 3 H2O -> 2,5-Diamino-6-(ribosylamino)-4-(3H)-pyrimidinone 5'-phosphate + Formate + 2 H+ + Diphosphate  (cytosol)
   Genes: ribA [b1277]

184. Diaminohydroxyphosphoribosylaminopryrimidine deaminase (25drapp), EC 3.5.4.26
   2,5-Diamino-6-(ribosylamino)-4-(3H)-pyrimidinone 5'-phosphate + H2O + H+ -> 5-Amino-6-(5'-phosphoribosylamino)uracil + Ammonium  (cytosol)
   Genes: ribD [b0414]

185. 5-amino-6-(5-phosphoribosylamino)uracil reductase, EC 1.1.1.193
   5-Amino-6-(5'-phosphoribosylamino)uracil + H+ + NADPH -> 5-Amino-6-(5'-phosphoribitylamino)uracil + NADP+  (cytosol)
   Genes: ribD [b0414]

186. Pyrimidine phosphatase, EC 3.1.3.-, 3.1.3.104
   5-Amino-6-(5'-phosphoribitylamino)uracil + H2O -> 4-(1-D-Ribitylamino)-5-aminouracil + Phosphate  (cytosol)
   Genes: ybjI [b0844] or yigB [b3812]

187. GTP diphosphokinase, EC 2.7.6.5
   ATP + GTP -> AMP + Guanosine 3'-diphosphate 5'-triphosphate + H+  (cytosol)
   Genes: relA [b2784]

188. Guanosine 3'-diphosphate 5'-triphosphate 3'-diphosphatase, EC 3.1.7.2
   Guanosine 3'-diphosphate 5'-triphosphate + H2O -> GTP + Diphosphate  (cytosol)
   Genes: spoT [b3650]

189. Guanosine-5'-triphosphate,3'-diphosphate diphosphatase, EC 3.6.1.11, 3.6.1.40
   Guanosine 3'-diphosphate 5'-triphosphate + H2O -> H+ + Phosphate + Guanosine 3',5'-bis(diphosphate)  (cytosol)
   Genes: gpp [b3779]

190. Hydroxyethylthiazole kinase, EC 2.7.1.50
   4-Methyl-5-(2-hydroxyethyl)-thiazole + ATP -> 4-Methyl-5-(2-phosphoethyl)-thiazole + ADP + H+  (cytosol)
   Genes: thiM [b2104]

191. Hydroxymethylpyrimidine kinase (ATP), EC 2.7.1.49
   4-Amino-5-hydroxymethyl-2-methylpyrimidine + ATP -> 4-Amino-2-methyl-5-phosphomethylpyrimidine + ADP + H+  (cytosol)
   Genes: thiD [b2103] or pdxK [b2418]

192. Isochorismate synthase, EC 5.4.4.2
   Chorismate -> Isochorismate  (cytosol)
   Genes: entC [b0593]

193. Isochorismate synthase, EC 5.4.4.2
   Chorismate <-> Isochorismate  (cytosol)
   Genes: menF [b2265]

194. Isochorismatase, EC 3.3.2.1
   H2O + Isochorismate -> 2,3-Dihydro-2,3-dihydroxybenzoate + Pyruvate  (cytosol)
   Genes: entB [b0595]

195. Lipoate-ATP adenylate transferase, EC 2.7.7.63, 6.3.1.20
   ATP + Lipoate -> Lipoyl-AMP + Diphosphate  (cytosol)
   Genes: lplA [b4386]

196. Lipoyl-adenylate protein ligase
   Lipoyl-AMP -> AMP + Lipoate (protein bound)  (cytosol)
   Genes: lplA [b4386]

197. Lipoyl(octanoyl) transferase
   H+ + Octanoyl-ACP (n-C8:0ACP) -> Acyl carrier protein + Octanoate (protein bound)  (cytosol)
   Genes: lipB [b0630]

198. Malonyl-CoA methyltransferase
   S-Adenosyl-L-methionine + Malonyl CoA -> S-Adenosyl-L-homocysteine + Malonyl-CoA methyl ester  (cytosol)
   Genes: bioC [b0777]

199. 3-Oxo-glutaryl-[ACP] methyl ester synthase
   H+ + Malonyl-[acyl-carrier protein] + Malonyl-CoA methyl ester -> CO2 + CoA + 3-Oxo-glutaryl-[acyl-carrier protein] methyl ester  (cytosol)
   Genes: fabH [b1091]

200. 3-Oxo-glutaryl-[ACP] methyl ester reductase
   H+ + NADPH + 3-Oxo-glutaryl-[acyl-carrier protein] methyl ester -> 3-Hydroxyglutaryl-[acyl-carrier protein] methyl ester + NADP+  (cytosol)
   Genes: fabG [b1093]

201. 3-Oxo-glutaryl-[ACP] methyl ester dehydratase, EC 4.2.1.59
   3-Hydroxyglutaryl-[acyl-carrier protein] methyl ester -> Enoylglutaryl-[acyl-carrier protein] methyl ester + H2O  (cytosol)
   Genes: fabZ [b0180]

202. Enoylglutaryl-[ACP] methyl ester reductase, EC 1.3.1.10
   Enoylglutaryl-[acyl-carrier protein] methyl ester + H+ + NADPH -> Glutaryl-[acyl-carrier protein] methyl ester + NADP+  (cytosol)
   Genes: fabI [b1288]

203. 3-Oxo-pimeloyl-[ACP] methyl ester synthase
   Glutaryl-[acyl-carrier protein] methyl ester + H+ + Malonyl-[acyl-carrier protein] -> Acyl carrier protein + CO2 + 3-Oxo-pimeloyl-[acyl-carrier protein] methyl ester  (cytosol)
   Genes: fabB [b2323]

204. 3-Oxo-pimeloyl-[ACP] methyl ester reductase
   H+ + NADPH + 3-Oxo-pimeloyl-[acyl-carrier protein] methyl ester -> 3-Hydroxypimeloyl-[acyl-carrier protein] methyl ester + NADP+  (cytosol)
   Genes: fabG [b1093]

205. 3-Oxo-pimeloyl-[ACP] methyl ester dehydratase, EC 4.2.1.59
   3-Hydroxypimeloyl-[acyl-carrier protein] methyl ester -> Enoylpimeloyl-[acyl-carrier protein] methyl ester + H2O  (cytosol)
   Genes: fabZ [b0180]

206. Enoylpimeloyl-[ACP] methyl ester reductase, EC 1.3.1.10
   Enoylpimeloyl-[acyl-carrier protein] methyl ester + H+ + NADPH -> NADP+ + Pimeloyl-[acyl-carrier protein] methyl ester  (cytosol)
   Genes: fabI [b1288]

207. Pimeloyl-[ACP] methyl ester esterase, EC 3.1.1.85
   H2O + Pimeloyl-[acyl-carrier protein] methyl ester -> Methanol + Pimeloyl-[acyl-carrier protein]  (cytosol)
   Genes: bioH [b3412]

208. 3-methyl-2-oxobutanoate hydroxymethyltransferase, EC 2.1.2.11
   3-Methyl-2-oxobutanoate + H2O + 5,10-Methylenetetrahydrofolate -> 2-Dehydropantoate + 5,6,7,8-Tetrahydrofolate  (cytosol)
   Genes: panB [b0134]

209. 2-dehydropantoate 2-reductase, EC 1.1.1.169
   2-Dehydropantoate + H+ + NADPH -> NADP+ + (R)-Pantoate  (cytosol)
   Genes: panE [b0425] or ilvC [b3774]

210. NAD diphosphatase, EC 3.6.1.22, 3.6.1.9
   H2O + NAD+ -> AMP + 2 H+ + NMN  (cytosol)
   Genes: nudC [b3996] or ligA [b2411]

211. Nicotinamide-nucleotide adenylyltransferase, EC 2.7.7.1, 2.7.7.18
   ATP + H+ + NMN -> NAD+ + Diphosphate  (cytosol)
   Genes: nadR [b4390] or nadD [b0639]

212. Nicotinamide-nucleotide amidase, EC 3.5.1.42
   H2O + NMN -> Ammonium + Nicotinate D-ribonucleotide  (cytosol)
   Genes: pncC [b2700]

213. NMN nucleosidase, EC 3.2.2.14
   H2O + NMN -> H+ + Nicotinamide + Alpha-D-Ribose 5-phosphate  (cytosol)

214. Nicotinamidase, EC 3.5.1.19
   H2O + Nicotinamide -> Nicotinate + Ammonium  (cytosol)
   Genes: pncA [b1768]

215. NAD kinase, EC 2.7.1.23
   ATP + NAD+ -> ADP + H+ + NADP+  (cytosol)
   Genes: nadK [b2615]

216. NAD nucleosidase, EC 3.2.2.5, 3.2.2.6, 3.5.1.-
   H2O + NAD+ -> ADPribose + H+ + Nicotinamide  (cytosol)

217. NADP phosphatase, EC 3.1.3.-, 3.1.3.1, 3.1.3.2
   H2O + NADP+ -> NAD+ + Phosphate  (cytosol)

218. NAD synthase (nh3), EC 6.3.1.5, 6.3.5.1
   ATP + Deamino-NAD+ + Ammonium -> AMP + H+ + NAD+ + Diphosphate  (cytosol)
   Genes: nadE [b1740]

219. Octanoate non-lipoylated apo domain ligase
   ATP + H+ + Octanoate (n-C8:0) -> AMP + Octanoate (protein bound) + Diphosphate  (cytosol)
   Genes: lplA [b4386]

220. Thiamine kinase, EC 2.7.1.89
   ATP + Thiamin -> ADP + H+ + Thiamin monophosphate  (cytosol)
   Genes: thiK [b1106]

221. Tyrosine lyase, EC 4.1.99.19
   S-Adenosyl-L-methionine + NADPH + L-Tyrosine -> P-Cresol + 5'-Deoxyadenosine + Dehydroglycine + H+ + L-Methionine + NADP+  (cytosol)
   Genes: thiG [b3991]